Thiamine metabolism in an organism or community that the file does not name
Subsystem of FNEB6-bin-6 (celawson87/reverseEcology), a genome-scale metabolic model of an organism or community that the file does not name. It holds 4 reactions and 5 genes.
The model file names no subsystems; reactions are grouped by the subsystem or pathway that their identifiers have in BiGG, VMH, KEGG or MetaCyc, so a group may be only a fragment of its pathway.

reaction | equation | compartment | EC | gene rule | PMID
2 methyl 4 amino 5 hydroxymethylpyrimidine diphosphate 4 methyl 5 2 phosphoethyl thiazole 2 methyl 4 aminopyridine 5 methenyltransferase | 4-Methyl-5--2-phosphoethyl-thiazole + 4-Amino-2-methyl-5-diphosphomethylpyrimidine ⇌ PPi + Thiamine phosphate | cytosol | 2.5.1.3 | FNEB6-bin-6_CDS_7305 | -
ATP:thiamin-phosphate phosphotransferase | ATP + H+ + Thiamine phosphate ⇌ ADP + TPP | cytosol | 2.7.4.16 | FNEB6-bin-6_CDS_5801 | -
Thiamin hydrolase | H2O + Thiamin → H+ + Toxopyrimidine + 4-Methyl-5--2-hydroxyethyl-thiazole | cytosol | 3.5.99.2 | FNEB6-bin-6_CDS_4688 or FNEB6-bin-6_CDS_8760 | -
1-Deoxy-D-xylulose-5-phosphate pyruvate-lyase (carboxylating) | Pyruvate + H+ + Glyceraldehyde3-phosphate → CO2 + 1-deoxy-D-xylulose5-phosphate | cytosol | 2.2.1.7 | FNEB6-bin-6_CDS_6848 | -

Genes: FNEB6-bin-6_CDS_7305, FNEB6-bin-6_CDS_4688, FNEB6-bin-6_CDS_8760, FNEB6-bin-6_CDS_6848, FNEB6-bin-6_CDS_5801